Pathway: Degradation of aromatic compounds - Paraburkholderia sp. PGU19
KEGG pathway papg01220
Organism: Paraburkholderia sp. PGU19 (Prokaryotes > Bacteria > Betaproteobacteria > Burkholderiales)
Derived from the reference map by orthology, which does not show that the pathway is active here.
Only part of this genome's gene assignments is listed here.
Class: Pathway map

Benzoate degradation, benzoate => catechol / methylbenzoate => methylcatechol (module M00551, partly present)
Step 1: Benzoate => (1R,6S)-1,6-Dihydroxycyclohexa-2,4-diene-1-carboxylate. Benzoate + NADH + H+ + Oxygen <=> (1R,6S)-1,6-Dihydroxycyclohexa-2,4-diene-1-carboxylate + NAD+ (R05621, EC 1.14.12.10). Catalysed by benzoate/toluate 1,2-dioxygenase subunit alpha: benA (PPGU19_042920); benzoate/toluate 1,2-dioxygenase subunit beta: benB (PPGU19_042930).
Step 2: (1R,6S)-1,6-Dihydroxycyclohexa-2,4-diene-1-carboxylate => Catechol. (1R,6S)-1,6-Dihydroxycyclohexa-2,4-diene-1-carboxylate + NAD+ <=> Catechol + NADH + CO2 + H+ (R00813, EC 1.3.1.25). Catalysed by dihydroxycyclohexadiene carboxylate dehydrogenase: benD (PPGU19_042950).
Step 3: New starting compound: Toluate => cis-1,2-Dihydroxy-4-methylcyclohexa-3,5-diene-1-carboxylate. Toluate + Oxygen + NADH + H+ <=> cis-1,2-Dihydroxy-4-methylcyclohexa-3,5-diene-1-carboxylate + NAD+ (R05290, EC 1.14.12.-). Catalysed by benzoate/toluate 1,2-dioxygenase subunit alpha: benA; benzoate/toluate 1,2-dioxygenase subunit beta: benB.
Step 4: cis-1,2-Dihydroxy-4-methylcyclohexa-3,5-diene-1-carboxylate => 4-Methylcatechol. cis-1,2-Dihydroxy-4-methylcyclohexa-3,5-diene-1-carboxylate + NAD+ <=> 4-Methylcatechol + CO2 + NADH + H+ (R05292, EC 1.3.1.67). Catalysed by dihydroxycyclohexadiene carboxylate dehydrogenase: benD.
Step 5: New starting compound: o-Toluate => 1,2-Dihydroxy-6-methylcyclohexa-3,5-dienecarboxylate. o-Toluate + Oxygen + NADH + H+ <=> 1,2-Dihydroxy-6-methylcyclohexa-3,5-dienecarboxylate + NAD+ (R05428, EC 1.14.12.-). Catalysed by benzoate/toluate 1,2-dioxygenase subunit alpha: benA; benzoate/toluate 1,2-dioxygenase subunit beta: benB.
Step 6: 1,2-Dihydroxy-6-methylcyclohexa-3,5-dienecarboxylate => 2,3-Dihydroxytoluene. 1,2-Dihydroxy-6-methylcyclohexa-3,5-dienecarboxylate + NAD+ <=> 2,3-Dihydroxytoluene + NADH + CO2 + H+ (R05314, EC 1.3.1.68). Catalysed by dihydroxycyclohexadiene carboxylate dehydrogenase: benD.
Step 7: New starting compound: m-Methylbenzoate => 1,6-Dihydroxy-5-methylcyclohexa-2,4-dienecarboxylate. m-Methylbenzoate + NADH + Oxygen + H+ <=> 1,6-Dihydroxy-5-methylcyclohexa-2,4-dienecarboxylate + NAD+ (R05665, EC 1.14.12.-). Catalysed by benzoate/toluate 1,2-dioxygenase subunit alpha: benA; benzoate/toluate 1,2-dioxygenase subunit beta: benB.
Step 8: 1,6-Dihydroxy-5-methylcyclohexa-2,4-dienecarboxylate => 2,3-Dihydroxytoluene. 1,6-Dihydroxy-5-methylcyclohexa-2,4-dienecarboxylate + NAD+ <=> 2,3-Dihydroxytoluene + CO2 + NADH + H+ (R05309, EC 1.3.1.-). Catalysed by dihydroxycyclohexadiene carboxylate dehydrogenase: benD.

Catechol ortho-cleavage, catechol => 3-oxoadipate (module M00568, partly present)
Step 1: Catechol => cis,cis-Muconate. Catechol + Oxygen <=> cis,cis-Muconate (R00817, EC 1.13.11.1). Catalysed by catechol 1,2-dioxygenase: catA (PPGU19_055380).
Step 2: cis,cis-Muconate => (S)-5-Oxo-2,5-dihydrofuran-2-acetate. Reaction R06989.
Step 3: (S)-5-Oxo-2,5-dihydrofuran-2-acetate => 2-Oxo-2,3-dihydrofuran-5-acetate. Reaction R06990.
Step 4: 2-Oxo-2,3-dihydrofuran-5-acetate => 3-Oxoadipate. 2-Oxo-2,3-dihydrofuran-5-acetate + H2O <=> 3-Oxoadipate (R02991, EC 3.1.1.24). Catalysed by 3-oxoadipate enol-lactonase: PPGU19_051090.

Further reactions
  4-Hydroxy-2-oxopentanoate => Pyruvate + Acetaldehyde. Acetaldehyde + Pyruvate <=> 4-Hydroxy-2-oxopentanoate (R00750, EC 4.1.3.39). Catalysed by 4-hydroxy 2-oxovalerate aldolase: mhpE (PPGU19_096650).
  Acetaldehyde => Acetyl-CoA. Acetaldehyde + CoA + NAD+ <=> Acetyl-CoA + NADH + H+ (R00228, EC 1.2.1.10). Catalysed by acetaldehyde dehydrogenase: mhpF (PPGU19_096640).
  trans-2,3-Dihydroxycinnamate => 2-Hydroxy-6-ketononatrienedioate. trans-2,3-Dihydroxycinnamate + Oxygen <=> 2-Hydroxy-6-ketononatrienedioate (R06788, EC 1.13.11.16). Catalysed by 2,3-dihydroxyphenylpropionate 1,2-dioxygenase: mhpB (PPGU19_096620).
  4-Methylcatechol => 3-Methyl-cis,cis-hexadienedioate. 4-Methylcatechol + Oxygen <=> 3-Methyl-cis,cis-hexadienedioate (R05299, EC 1.13.11.1). Catalysed by catechol 1,2-dioxygenase: catA.
  Toluate => cis-1,2-Dihydroxy-4-methylcyclohexa-3,5-diene-1-carboxylate. Toluate + Oxygen + NADPH + H+ <=> cis-1,2-Dihydroxy-4-methylcyclohexa-3,5-diene-1-carboxylate + NADP+ (R05291, EC 1.14.12.-). Catalysed by benzoate/toluate 1,2-dioxygenase subunit alpha: benA; benzoate/toluate 1,2-dioxygenase subunit beta: benB.
  cis-1,2-Dihydroxy-4-methylcyclohexa-3,5-diene-1-carboxylate => 4-Methylcatechol. cis-1,2-Dihydroxy-4-methylcyclohexa-3,5-diene-1-carboxylate + NADP+ <=> 4-Methylcatechol + CO2 + NADPH + H+ (R05293, EC 1.3.1.67). Catalysed by dihydroxycyclohexadiene carboxylate dehydrogenase: benD.
  3,4-Dihydroxybenzoate => 3-Carboxy-cis,cis-muconate. 3,4-Dihydroxybenzoate + Oxygen <=> 3-Carboxy-cis,cis-muconate (R01631, EC 1.13.11.3). Catalysed by protocatechuate 3,4-dioxygenase, beta subunit: pcaH (PPGU19_057300).
  4-Hydroxybenzoate => 3,4-Dihydroxybenzoate. 4-Hydroxybenzoate + Oxygen + NADPH + H+ <=> 3,4-Dihydroxybenzoate + NADP+ + H2O (R01298, EC 1.14.13.2). Catalysed by p-hydroxybenzoate 3-monooxygenase: pobA_2 (PPGU19_055530).
  Benzoate => (1R,6S)-1,6-Dihydroxycyclohexa-2,4-diene-1-carboxylate. Benzoate + NADPH + H+ + Oxygen <=> (1R,6S)-1,6-Dihydroxycyclohexa-2,4-diene-1-carboxylate + NADP+ (R05622, EC 1.14.12.10). Catalysed by benzoate/toluate 1,2-dioxygenase subunit alpha: benA; benzoate/toluate 1,2-dioxygenase subunit beta: benB.
  Phenol => 4-Hydroxybenzoate. 4-Hydroxybenzoate <=> Phenol + CO2 (R01238, EC 4.1.1.61). Catalysed by flavin prenyltransferase: ubiX_1 (PPGU19_030990).
  epsilon-Caprolactone => 6-Hydroxyhexanoic acid. epsilon-Caprolactone + H2O <=> 6-Hydroxyhexanoic acid (R03751, EC 3.1.1.17). Catalysed by gluconolactonase: PPGU19_051270.
  4-Hydroxyphenylacetate => 3,4-Dihydroxyphenylacetate. 4-Hydroxyphenylacetate + Oxygen + NADH + H+ <=> 3,4-Dihydroxyphenylacetate + NAD+ + H2O (R02698, EC 1.14.14.9). Catalysed by flavin reductase (NADH): hpaC_1 (PPGU19_016530), hpaC_2 (PPGU19_068700).
  3-(2,3-Dihydroxyphenyl)propanoate => 2-Hydroxy-6-oxonona-2,4-diene-1,9-dioate. 3-(2,3-Dihydroxyphenyl)propanoate + Oxygen <=> 2-Hydroxy-6-oxonona-2,4-diene-1,9-dioate (R04376, EC 1.13.11.16). Catalysed by 2,3-dihydroxyphenylpropionate 1,2-dioxygenase: mhpB.
  2-Fluorobenzoate => 6-Fluorocyclohexadiene-cis,cis-1,2-diol-1-carboxylate. 2-Fluorobenzoate + NADH + H+ + Oxygen <=> 6-Fluorocyclohexadiene-cis,cis-1,2-diol-1-carboxylate + NAD+ (R08101, EC 1.14.12.10). Catalysed by benzoate/toluate 1,2-dioxygenase subunit alpha: benA; benzoate/toluate 1,2-dioxygenase subunit beta: benB.
  3-Fluorobenzoate => 5-Fluorocyclohexadiene-cis,cis-1,2-diol-1-carboxylate. 3-Fluorobenzoate + NADH + H+ + Oxygen <=> 5-Fluorocyclohexadiene-cis,cis-1,2-diol-1-carboxylate + NAD+ (R08109, EC 1.14.12.10). Catalysed by benzoate/toluate 1,2-dioxygenase subunit alpha: benA; benzoate/toluate 1,2-dioxygenase subunit beta: benB.
  5-Fluorocyclohexadiene-cis,cis-1,2-diol-1-carboxylate => 4-Fluorocatechol. 5-Fluorocyclohexadiene-cis,cis-1,2-diol-1-carboxylate + NAD+ <=> 4-Fluorocatechol + NADH + CO2 + H+ (R08112, EC 1.3.1.25). Catalysed by dihydroxycyclohexadiene carboxylate dehydrogenase: benD.
  4-Fluorobenzoate => 4-Fluorocyclohexadiene-cis,cis-1,2-diol-1-carboxylate. 4-Fluorobenzoate + NADH + H+ + Oxygen <=> 4-Fluorocyclohexadiene-cis,cis-1,2-diol-1-carboxylate + NAD+ (R08110, EC 1.14.12.10). Catalysed by benzoate/toluate 1,2-dioxygenase subunit alpha: benA; benzoate/toluate 1,2-dioxygenase subunit beta: benB.
  4-Fluorocyclohexadiene-cis,cis-1,2-diol-1-carboxylate => 4-Fluorocatechol. 4-Fluorocyclohexadiene-cis,cis-1,2-diol-1-carboxylate + NAD+ <=> 4-Fluorocatechol + NADH + CO2 + H+ (R08113, EC 1.3.1.25). Catalysed by dihydroxycyclohexadiene carboxylate dehydrogenase: benD.
